A KEGG organism pathway
Organism: Corynebacterium deserti (Prokaryotes > Bacteria > Actinomycetota > Corynebacterium) (part 3 of 6)
Projected from a reference pathway through KEGG orthologs, so not all of it need apply to this organism.

[Reaction sequence 28]
2) D-4'-Phosphopantothenate <=> (R)-4'-Phosphopantothenoyl-L-cysteine. CTP + D-4'-Phosphopantothenate + L-Cysteine <=> CMP + Diphosphate + (R)-4'-Phosphopantothenoyl-L-cysteine (R04231, EC 6.3.2.5). Catalysed by phosphopantothenoylcysteine decarboxylase / phosphopantothenate---cysteine ligase: coaBC (CDES_08010).
3) (R)-4'-Phosphopantothenoyl-L-cysteine <=> Pantetheine 4'-phosphate. (R)-4'-Phosphopantothenoyl-L-cysteine <=> Pantetheine 4'-phosphate + CO2 (R03269, EC 4.1.1.36). Catalysed by phosphopantothenoylcysteine decarboxylase / phosphopantothenate---cysteine ligase: coaBC.
4) Pantetheine 4'-phosphate <=> Dephospho-CoA. ATP + Pantetheine 4'-phosphate <=> Diphosphate + Dephospho-CoA (R03035, EC 2.7.7.3). Catalysed by pantetheine-phosphate adenylyltransferase: coaD (CDES_06490).
5) Dephospho-CoA <=> CoA. ATP + Dephospho-CoA <=> ADP + CoA (R00130, EC 2.7.1.24). Catalysed by dephospho-CoA kinase: coaE (CDES_06570).

[Reaction sequence 29]
1) Decaprenol phosphate + UDP-N-acetyl-D-glucosamine <=> GlcNAc-pyrophosphoryldecaprenol. UDP-N-acetyl-D-glucosamine + Decaprenol phosphate <=> UMP + GlcNAc-pyrophosphoryldecaprenol (R12075, EC 2.7.8.35). Catalysed by UDP-GlcNAc:undecaprenyl-phosphate/decaprenyl-phosphate GlcNAc-1-phosphate transferase: wecA (CDES_05860).
2) GlcNAc-pyrophosphoryldecaprenol + dTDP-L-rhamnose <=> Rhamnosyl-N-acetyl-glucosaminyl-decaprenyl diphosphate. dTDP-L-rhamnose + GlcNAc-pyrophosphoryldecaprenol <=> dTDP + Rhamnosyl-N-acetyl-glucosaminyl-decaprenyl diphosphate (R12077, EC 2.4.1.289). Catalysed by N-acetylglucosaminyl-diphospho-decaprenol L-rhamnosyltransferase: wbbL (CDES_03740).
3) Rhamnosyl-N-acetyl-glucosaminyl-decaprenyl diphosphate + UDP-alpha-D-galactofuranose <=> Glycolipid 3. UDP-alpha-D-galactofuranose + Rhamnosyl-N-acetyl-glucosaminyl-decaprenyl diphosphate <=> UDP + Glycolipid 3 (R12078, EC 2.4.1.287). Catalysed by rhamnopyranosyl-N-acetylglucosaminyl-diphospho-decaprenol beta-1,3/1,4-galactofuranosyltransferase: glfT1 (CDES_01130).
4) Glycolipid 3 <=> Glycolipid 4. UDP-alpha-D-galactofuranose + Glycolipid 3 <=> UDP + Glycolipid 4 (R12079, EC 2.4.1.287). Catalysed by rhamnopyranosyl-N-acetylglucosaminyl-diphospho-decaprenol beta-1,3/1,4-galactofuranosyltransferase: glfT1.
5) Glycolipid 4 <=> Glycolipid 5. UDP-alpha-D-galactofuranose + Glycolipid 4 <=> UDP + Glycolipid 5 (R12080, EC 2.4.1.288). Catalysed by galactofuranosylgalactofuranosylrhamnosyl-N-acetylglucosaminyl-diphospho-decaprenol beta-1,5/1,6-galactofuranosyltransferase: glfT2 (CDES_12965).

[Reaction sequence 30]
1) IMP <=> N6-(1,2-Dicarboxyethyl)-AMP. GTP + IMP + L-Aspartate <=> GDP + Orthophosphate + N6-(1,2-Dicarboxyethyl)-AMP (R01135, EC 6.3.4.4). Catalysed by adenylosuccinate synthase: purA (CDES_12430).
2) N6-(1,2-Dicarboxyethyl)-AMP <=> AMP. N6-(1,2-Dicarboxyethyl)-AMP <=> Fumarate + AMP (R01083, EC 4.3.2.2). Catalysed by adenylosuccinate lyase: CDES_11825.
3) AMP <=> ADP. ATP + AMP <=> 2 ADP (R00127, EC 2.7.4.3). Catalysed by adenylate kinase: adk (CDES_02905).
4) ADP <=> ATP. ATP + NDP <=> ADP + Nucleoside triphosphate (R00331, EC 2.7.4.6). Catalysed by nucleoside-diphosphate kinase: ndk.

[Reaction sequence 31]
1) D-Ribulose 5-phosphate + Formaldehyde <=> D-arabino-Hex-3-ulose 6-phosphate (R05338, EC 4.1.2.43). Catalysed by 3-hexulose-6-phosphate synthase: rmpA (CDES_00570).
2) D-arabino-Hex-3-ulose 6-phosphate <=> D-Fructose 6-phosphate (R05339, EC 5.3.1.27). Catalysed by 6-phospho-3-hexuloisomerase: CDES_00565.
3) D-Fructose 6-phosphate <=> D-Fructose 1,6-bisphosphate. Reaction R00756 (pfkA), as in step 3 of reaction sequence 7.
4) D-Fructose 1,6-bisphosphate <=> D-Glyceraldehyde 3-phosphate. Reaction R01068 (fba), as in step 4 of reaction sequence 7.

[Reaction sequence 32]
1) alpha-D-Glucose <=> alpha-D-Glucose 6-phosphate. Reaction R01786 (CDES_09910, CDES_12020), as in step 1 of reaction sequence 7. Alternatively: Reaction R02189 (ppgK), as in step 1 of reaction sequence 7.
2) alpha-D-Glucose 6-phosphate <=> D-Glucose 1-phosphate. D-Glucose 1-phosphate <=> alpha-D-Glucose 6-phosphate (R00959, EC 5.4.2.2). Catalysed by phosphoglucomutase: celB (CDES_11495).
3) D-Glucose 1-phosphate <=> UDP-glucose. UTP + D-Glucose 1-phosphate <=> Diphosphate + UDP-glucose (R00289, EC 2.7.7.9). Catalysed by UTP--glucose-1-phosphate uridylyltransferase: CDES_04420.

[Reaction sequence 33]
1) Catechol <=> cis,cis-Muconate. Catechol + Oxygen <=> cis,cis-Muconate (R00817, EC 1.13.11.1). Catalysed by catechol 1,2-dioxygenase: catA (CDES_10925).
2) cis,cis-Muconate <=> (S)-5-Oxo-2,5-dihydrofuran-2-acetate (R06989, EC 5.5.1.1). Catalysed by muconate cycloisomerase: catB (CDES_10920).
3) (S)-5-Oxo-2,5-dihydrofuran-2-acetate <=> 2-Oxo-2,3-dihydrofuran-5-acetate (R06990, EC 5.3.3.4). Catalysed by muconolactone D-isomerase: CDES_10915.
4) 2-Oxo-2,3-dihydrofuran-5-acetate <=> 3-Oxoadipate. 2-Oxo-2,3-dihydrofuran-5-acetate + H2O <=> 3-Oxoadipate (R02991, EC 3.1.1.24). Catalysed by 3-oxoadipate enol-lactonase: CDES_10885.

[Reaction sequence 34]
1) 3-Methyl-2-oxobutanoic acid + Acetyl-CoA <=> alpha-Isopropylmalate. alpha-Isopropylmalate + CoA <=> Acetyl-CoA + 3-Methyl-2-oxobutanoic acid + H2O (R01213, EC 2.3.3.13). Catalysed by 2-isopropylmalate synthase: leuA (CDES_01355).
2) alpha-Isopropylmalate => (2R,3S)-3-Isopropylmalate. alpha-Isopropylmalate <=> 2-Isopropylmaleate + H2O (R03968, EC 4.2.1.33). Catalysed by 3-isopropylmalate/(R)-2-methylmalate dehydratase large subunit: leuC (CDES_06365); 3-isopropylmalate/(R)-2-methylmalate dehydratase small subunit: leuD (CDES_06370). Then: (2R,3S)-3-Isopropylmalate <=> 2-Isopropylmaleate + H2O (R04001, EC 4.2.1.33). Catalysed by 3-isopropylmalate/(R)-2-methylmalate dehydratase large subunit: leuC; 3-isopropylmalate/(R)-2-methylmalate dehydratase small subunit: leuD.
3) (2R,3S)-3-Isopropylmalate <=> 4-Methyl-2-oxopentanoate. (2R,3S)-3-Isopropylmalate + NAD+ <=> (2S)-2-Isopropyl-3-oxosuccinate + NADH + H+ (R04426, EC 1.1.1.85). Catalysed by 3-isopropylmalate dehydrogenase: leuB (CDES_06205). Then: 4-Methyl-2-oxopentanoate + CO2 <=> (2S)-2-Isopropyl-3-oxosuccinate (R01652). Non-enzymatic.

[Reaction sequence 35]
1) D-Glucose 1-phosphate <=> dTDP-glucose. dTTP + D-Glucose 1-phosphate <=> Diphosphate + dTDP-glucose (R02328, EC 2.7.7.24). Catalysed by glucose-1-phosphate thymidylyltransferase: rmlA (CDES_01820).
2) dTDP-glucose <=> dTDP-4-oxo-6-deoxy-D-glucose. dTDP-glucose <=> dTDP-4-oxo-6-deoxy-D-glucose + H2O (R06513, EC 4.2.1.46). Catalysed by dTDP-glucose 4,6-dehydratase: rmlB (CDES_01830).
3) dTDP-4-oxo-6-deoxy-D-glucose <=> dTDP-4-dehydro-beta-L-rhamnose (R06514, EC 5.1.3.13). Catalysed by dTDP-4-dehydrorhamnose 3,5-epimerase/reductase: CDES_01825.
4) dTDP-4-dehydro-beta-L-rhamnose <=> dTDP-L-rhamnose. dTDP-L-rhamnose + NADP+ <=> dTDP-4-dehydro-beta-L-rhamnose + NADPH + H+ (R02777, EC 1.1.1.133). Catalysed by dTDP-4-dehydrorhamnose 3,5-epimerase/reductase: CDES_01825.

[Reaction sequence 36]
1) Octanoyl-[acp] <=> [Lipoyl-carrier protein E2]-N6-octanoyl-L-lysine. Octanoyl-[acp] + Lipoyl-carrier protein E2 <=> [Lipoyl-carrier protein E2]-N6-octanoyl-L-lysine + Acyl-carrier protein (R12427, EC 2.3.1.181). Catalysed by lipoyl(octanoyl) transferase: lipB (CDES_10010).
2) [Lipoyl-carrier protein E2]-N6-octanoyl-L-lysine <=> Enzyme N6-(dihydrolipoyl)lysine. [Lipoyl-carrier protein E2]-N6-octanoyl-L-lysine + [Fe-S] cluster scaffold protein carrying a [4Fe-4S]2+ cluster + 2 S-Adenosyl-L-methionine + 2 Reduced [2Fe-2S] ferredoxin + 8 H+ <=> Enzyme N6-(dihydrolipoyl)lysine + [Fe-S] cluster scaffold protein + 2 Hydrogen sulfide + 4 Fe2+ + 2 L-Methionine + 2 5'-Deoxyadenosine + 2 Oxidized [2Fe-2S] ferredoxin (R12423, EC 2.8.1.8). Catalysed by lipoyl synthase: lipA (CDES_10015).
3) From the substrate of step 1: Octanoyl-[acp] <=> [Glycine cleavage system H]-N6-octanoyl-L-lysine. Octanoyl-[acp] + Glycine cleavage system H <=> [Glycine cleavage system H]-N6-octanoyl-L-lysine + Acyl-carrier protein (R12428, EC 2.3.1.181). Catalysed by lipoyl(octanoyl) transferase: lipB.
4) [Glycine cleavage system H]-N6-octanoyl-L-lysine <=> Dihydrolipoylprotein. [Glycine cleavage system H]-N6-octanoyl-L-lysine + [Fe-S] cluster scaffold protein carrying a [4Fe-4S]2+ cluster + 2 S-Adenosyl-L-methionine + 2 Reduced [2Fe-2S] ferredoxin + 8 H+ <=> Dihydrolipoylprotein + [Fe-S] cluster scaffold protein + 2 Hydrogen sulfide + 4 Fe2+ + 2 L-Methionine + 2 5'-Deoxyadenosine + 2 Oxidized [2Fe-2S] ferredoxin (R12424, EC 2.8.1.8). Catalysed by lipoyl synthase: lipA.

[Reaction sequence 37]
1) 5-(2-Hydroxyethyl)-4-methylthiazole <=> 4-Methyl-5-(2-phosphooxyethyl)thiazole. ATP + 5-(2-Hydroxyethyl)-4-methylthiazole <=> ADP + 4-Methyl-5-(2-phosphooxyethyl)thiazole (R04448, EC 2.7.1.50). Catalysed by hydroxyethylthiazole kinase: thiM (CDES_07060).
2) New starting compound: 4-Amino-5-hydroxymethyl-2-methylpyrimidine <=> 4-Amino-2-methyl-5-(phosphooxymethyl)pyrimidine. ATP + 4-Amino-5-hydroxymethyl-2-methylpyrimidine <=> ADP + 4-Amino-2-methyl-5-(phosphooxymethyl)pyrimidine (R03471, EC 2.7.1.49). Catalysed by hydroxymethylpyrimidine kinase / phosphomethylpyrimidine kinase / thiamine-phosphate diphosphorylase: thiED (CDES_07055).
3) 4-Amino-2-methyl-5-(phosphooxymethyl)pyrimidine <=> 4-Amino-5-hydroxymethyl-2-methylpyrimidine diphosphate. ATP + 4-Amino-2-methyl-5-(phosphooxymethyl)pyrimidine <=> ADP + 4-Amino-5-hydroxymethyl-2-methylpyrimidine diphosphate (R04509, EC 2.7.4.7). Catalysed by hydroxymethylpyrimidine kinase / phosphomethylpyrimidine kinase / thiamine-phosphate diphosphorylase: thiED.
4) 4-Amino-5-hydroxymethyl-2-methylpyrimidine diphosphate + 4-Methyl-5-(2-phosphooxyethyl)thiazole <=> Thiamin monophosphate. 4-Amino-5-hydroxymethyl-2-methylpyrimidine diphosphate + 4-Methyl-5-(2-phosphooxyethyl)thiazole <=> Diphosphate + Thiamin monophosphate (R03223, EC 2.5.1.3). Catalysed by thiamine-phosphate pyrophosphorylase: thiE (CDES_09170); hydroxymethylpyrimidine kinase / phosphomethylpyrimidine kinase / thiamine-phosphate diphosphorylase: thiED.

[Reaction sequence 38]
1) 3-Phospho-D-glycerate <=> 3-Phosphonooxypyruvate. 3-Phospho-D-glycerate + NAD+ <=> 3-Phosphonooxypyruvate + NADH + H+ (R01513, EC 1.1.1.95). Catalysed by D-3-phosphoglycerate dehydrogenase / 2-oxoglutarate reductase: serA (CDES_06195).
2) 3-Phosphonooxypyruvate <=> O-Phospho-L-serine. O-Phospho-L-serine + 2-Oxoglutarate <=> 3-Phosphonooxypyruvate + L-Glutamate (R04173, EC 2.6.1.52). Catalysed by phosphoserine aminotransferase: serC (CDES_04170).
3) O-Phospho-L-serine <=> L-Serine. O-Phospho-L-serine + H2O <=> L-Serine + Orthophosphate (R00582, EC 3.1.3.3). Catalysed by phosphoserine phosphatase: serB (CDES_11410).

[Reaction sequence 39]
1) Dimethylallyl diphosphate + Isopentenyl diphosphate <=> Geranyl diphosphate. Dimethylallyl diphosphate + Isopentenyl diphosphate <=> Diphosphate + Geranyl diphosphate (R01658, EC 2.5.1.1). Catalysed by geranylgeranyl diphosphate synthase, type I: CDES_09850; geranylgeranyl diphosphate synthase, type II: CDES_03225.
2) Geranyl diphosphate + Isopentenyl diphosphate <=> trans,trans-Farnesyl diphosphate. Geranyl diphosphate + Isopentenyl diphosphate <=> Diphosphate + trans,trans-Farnesyl diphosphate (R02003, EC 2.5.1.10). Catalysed by geranylgeranyl diphosphate synthase, type I: CDES_09850; geranylgeranyl diphosphate synthase, type II: CDES_03225.
3) trans,trans-Farnesyl diphosphate + Isopentenyl diphosphate <=> Geranylgeranyl diphosphate. trans,trans-Farnesyl diphosphate + Isopentenyl diphosphate <=> Diphosphate + Geranylgeranyl diphosphate (R02061, EC 2.5.1.29). Catalysed by geranylgeranyl diphosphate synthase, type I: CDES_09850; geranylgeranyl diphosphate synthase, type II: CDES_03225.

[Reaction sequence 40]
1) L-Glutamate <=> L-Glutamyl 5-phosphate. ATP + L-Glutamate <=> ADP + L-Glutamyl 5-phosphate (R00239, EC 2.7.2.11). Catalysed by glutamate 5-kinase: proB (CDES_10730).
2) L-Glutamyl 5-phosphate <=> L-Glutamate 5-semialdehyde. L-Glutamate 5-semialdehyde + Orthophosphate + NADP+ <=> L-Glutamyl 5-phosphate + NADPH + H+ (R03313, EC 1.2.1.41). Catalysed by glutamate-5-semialdehyde dehydrogenase: proA (CDES_10720).
3) L-Glutamate 5-semialdehyde <=> (S)-1-Pyrroline-5-carboxylate. L-Glutamate 5-semialdehyde <=> (S)-1-Pyrroline-5-carboxylate + H2O (R03314). Non-enzymatic.
4) (S)-1-Pyrroline-5-carboxylate <=> L-Proline. L-Proline + NADP+ <=> (S)-1-Pyrroline-5-carboxylate + NADPH + H+ (R01251, EC 1.5.1.2). Catalysed by pyrroline-5-carboxylate reductase: proC (CDES_02265).

[Reaction sequence 41]
1) Carbamoyl phosphate + L-Ornithine <=> L-Citrulline. Carbamoyl phosphate + L-Ornithine <=> Orthophosphate + L-Citrulline (R01398, EC 2.1.3.3). Catalysed by ornithine carbamoyltransferase: argF (CDES_06785).
2) L-Citrulline + L-Aspartate <=> N-(L-Arginino)succinate. ATP + L-Citrulline + L-Aspartate <=> AMP + Diphosphate + N-(L-Arginino)succinate (R01954, EC 6.3.4.5). Catalysed by argininosuccinate synthase: argG (CDES_06795).
3) N-(L-Arginino)succinate <=> L-Arginine + Fumarate. N-(L-Arginino)succinate <=> Fumarate + L-Arginine (R01086, EC 4.3.2.1). Catalysed by argininosuccinate lyase: argH (CDES_06800).

[Reaction sequence 42]
1) D-Fructose 6-phosphate <=> D-Mannose 6-phosphate. D-Mannose 6-phosphate <=> D-Fructose 6-phosphate (R00772, EC 5.3.1.8). Catalysed by mannose-6-phosphate isomerase: CDES_03775.
2) D-Mannose 6-phosphate <=> D-Mannose 1-phosphate (R01818, EC 5.4.2.8). Catalysed by phosphomannomutase: CDES_03505, manB (CDES_03765).
3) D-Mannose 1-phosphate <=> GDP-mannose. GTP + D-Mannose 1-phosphate <=> Diphosphate + GDP-mannose (R00885, EC 2.7.7.13). Catalysed by mannose-1-phosphate guanylyltransferase: CDES_03745.

[Reaction sequence 43]
1) L-Serine <=> O-Acetyl-L-serine. L-Serine + Acetyl-CoA <=> O-Acetyl-L-serine + CoA (R00586, EC 2.3.1.30). Catalysed by serine O-acetyltransferase: cysE (CDES_11595).
2) O-Acetyl-L-serine + Hydrogen sulfide <=> L-Cysteine. O-Acetyl-L-serine + Hydrogen sulfide <=> L-Cysteine + Acetate (R00897, EC 2.5.1.47). Catalysed by cysteine synthase: cysK1 (CDES_11590).

[Reaction sequence 44]
1) Acetyl-CoA <=> Acetyl phosphate. Acetyl-CoA + Orthophosphate <=> CoA + Acetyl phosphate (R00230, EC 2.3.1.8). Catalysed by phosphate acetyltransferase: pta (CDES_12395).
2) Acetyl phosphate <=> Acetate. ATP + Acetate <=> ADP + Acetyl phosphate (R00315, EC 2.7.2.1). Catalysed by acetate kinase: ackA (CDES_12390).

[Reaction sequence 45]
1) L-Proline <=> (S)-1-Pyrroline-5-carboxylate. L-Proline + Quinone <=> (S)-1-Pyrroline-5-carboxylate + Hydroquinone (R01253, EC 1.5.5.2). Catalysed by RHH-type transcriptional regulator, proline utilization regulon repressor / proline dehydrogenase / delta 1-pyrroline-5-carboxylate dehydrogenase: CDES_00675.
2) (S)-1-Pyrroline-5-carboxylate <=> L-Glutamate 5-semialdehyde. L-Glutamate 5-semialdehyde <=> (S)-1-Pyrroline-5-carboxylate + H2O (R03314). Non-enzymatic.
3) L-Glutamate 5-semialdehyde <=> L-Glutamate. L-Glutamate 5-semialdehyde + NADP+ + H2O <=> L-Glutamate + NADPH + H+ (R13148, EC 1.2.1.88). Catalysed by RHH-type transcriptional regulator, proline utilization regulon repressor / proline dehydrogenase / delta 1-pyrroline-5-carboxylate dehydrogenase: CDES_00675.

[Reaction sequence 46]
1) UDP-glucose <=> UDP-alpha-D-galactose (R00291, EC 5.1.3.2). Catalysed by UDP-glucose 4-epimerase: galE1 (CDES_01685), galE (CDES_08580).
2) UDP-alpha-D-galactose <=> UDP-alpha-D-galactofuranose (R00505, EC 5.4.99.9). Catalysed by UDP-galactopyranose mutase: glf (CDES_12990).

[Reaction sequence 47 (genes listed for only part of it)]
1) L-Glutamate <=> L-Glutamyl-tRNA(Glu). tRNA(Glu) + L-Glutamate + ATP <=> L-Glutamyl-tRNA(Glu) + Diphosphate + AMP (R05578, EC 6.1.1.17). Catalysed by glutamyl-tRNA synthetase: gluQ (CDES_01295), gltX (CDES_06240).
2) L-Glutamyl-tRNA(Glu) <=> (S)-4-Amino-5-oxopentanoate. Reaction R04109 (hemA), as in step 1 of reaction sequence 13.
3) (S)-4-Amino-5-oxopentanoate <=> 5-Aminolevulinate. Reaction R02272 (hemL), as in step 2 of reaction sequence 13.
4) 5-Aminolevulinate <=> Porphobilinogen. Reaction R00036 (hemB), as in step 3 of reaction sequence 13.
5) Porphobilinogen <=> Hydroxymethylbilane. Reaction R00084 (hemC), as in step 4 of reaction sequence 13.
6) Hydroxymethylbilane <=> Uroporphyrinogen III. Reaction R03165 (CDES_02350), as in step 5 of reaction sequence 13.
7) Uroporphyrinogen III <=> Coproporphyrinogen III. Reaction R03197 (hemE), as in step 6 of reaction sequence 13.
8) Coproporphyrinogen III <=> Protoporphyrinogen IX. Reaction R03220 or R06895. No gene is listed for this step.
9) Protoporphyrinogen IX <=> Protoporphyrin. Protoporphyrinogen IX + 3 Oxygen <=> Protoporphyrin + 3 Hydrogen peroxide (R03222, EC 1.3.3.4). Catalysed by protoporphyrinogen/coproporphyrinogen III oxidase: CDES_02385.
10) Protoporphyrin <=> Heme. Protoporphyrin + Fe2+ <=> Heme + 2 H+ (R00310, EC 4.98.1.1). Catalysed by protoporphyrin/coproporphyrin ferrochelatase: hemH.

[Reaction sequence 48 (genes listed for only part of it)]
1) Acetyl-CoA <=> Pyruvate. Reaction R01196 or R10866. No gene is listed for this step.
2) Pyruvate <=> Phosphoenolpyruvate. Reaction R00199 or R00206. No gene is listed for this step.
3) Phosphoenolpyruvate <=> Oxaloacetate. Orthophosphate + Oxaloacetate <=> H2O + Phosphoenolpyruvate + CO2 (R00345, EC 4.1.1.31). Catalysed by phosphoenolpyruvate carboxylase: ppc (CDES_07915).
* Alternative to steps 2-3: Pyruvate <=> Oxaloacetate. ATP + Pyruvate + HCO3- <=> ADP + Orthophosphate + Oxaloacetate (R00344, EC 6.4.1.1). Catalysed by pyruvate carboxylase: pyc (CDES_03520).
4) Oxaloacetate <=> (S)-Malate. Reaction R00342 (mdh), as in step 10 of reaction sequence 2.
5) (S)-Malate <=> Fumarate. Reaction R01082 (fumC), as in step 9 of reaction sequence 2.
6) Fumarate <=> Succinate. Reaction R02164 (sdhA, CDES_02075, CDES_02065), as in step 8 of reaction sequence 2.
7) Succinate <=> Succinyl-CoA. Reaction R00405 (sucD, sucC), as in step 7 of reaction sequence 2.
8) Succinyl-CoA <=> 2-Oxoglutarate. Reaction R01197. No gene is listed for this step.
9) 2-Oxoglutarate <=> Isocitrate. Reaction R00267 (icd), as in step 3 of reaction sequence 2.
10) Isocitrate <=> cis-Aconitate. Reaction R01900 (acn), as in step 2 of reaction sequence 2.
11) cis-Aconitate <=> Citrate. Reaction R01325 (acn), as in step 2 of reaction sequence 2.
12) Citrate <=> (3S)-Citryl-CoA. Reaction R01322. No gene is listed for this step.
13) (3S)-Citryl-CoA <=> Oxaloacetate + Acetyl-CoA. Reaction R00354. No gene is listed for this step.

[Reaction sequence 49 (genes listed for only part of it)]
1) GTP <=> 2,5-Diamino-6-(5-phospho-D-ribosylamino)pyrimidin-4(3H)-one. GTP + 4 H2O <=> Formate + 2,5-Diamino-6-(5-phospho-D-ribosylamino)pyrimidin-4(3H)-one + 2 Orthophosphate (R00425, EC 3.5.4.25). Catalysed by 3,4-dihydroxy 2-butanone 4-phosphate synthase / GTP cyclohydrolase II: ribBA (CDES_07965).
2) 2,5-Diamino-6-(5-phospho-D-ribosylamino)pyrimidin-4(3H)-one <=> 5-Amino-6-(5'-phosphoribosylamino)uracil. 2,5-Diamino-6-(5-phospho-D-ribosylamino)pyrimidin-4(3H)-one + H2O <=> 5-Amino-6-(5'-phosphoribosylamino)uracil + Ammonia (R03459, EC 3.5.4.26). Catalysed by diaminohydroxyphosphoribosylaminopyrimidine deaminase / 5-amino-6-(5-phosphoribosylamino)uracil reductase: ribD (CDES_07975).
3) 5-Amino-6-(5'-phosphoribosylamino)uracil <=> 5-Amino-6-(5'-phospho-D-ribitylamino)uracil. 5-Amino-6-(5'-phospho-D-ribitylamino)uracil + NADP+ <=> 5-Amino-6-(5'-phosphoribosylamino)uracil + NADPH + H+ (R03458, EC 1.1.1.193). Catalysed by diaminohydroxyphosphoribosylaminopyrimidine deaminase / 5-amino-6-(5-phosphoribosylamino)uracil reductase: ribD.
4) 5-Amino-6-(5'-phospho-D-ribitylamino)uracil <=> 5-Amino-6-(1-D-ribitylamino)uracil. Reaction R07280. No gene is listed for this step.
5) New starting compound: D-Ribulose 5-phosphate <=> L-3,4-Dihydroxybutan-2-one 4-phosphate. D-Ribulose 5-phosphate <=> L-3,4-Dihydroxybutan-2-one 4-phosphate + Formate (R07281, EC 4.1.99.12). Catalysed by 3,4-dihydroxy 2-butanone 4-phosphate synthase / GTP cyclohydrolase II: ribBA.
6) 5-Amino-6-(1-D-ribitylamino)uracil + L-3,4-Dihydroxybutan-2-one 4-phosphate <=> 6,7-Dimethyl-8-(D-ribityl)lumazine. 5-Amino-6-(1-D-ribitylamino)uracil + L-3,4-Dihydroxybutan-2-one 4-phosphate <=> 6,7-Dimethyl-8-(D-ribityl)lumazine + 2 H2O + Orthophosphate (R04457, EC 2.5.1.78). Catalysed by 6,7-dimethyl-8-ribityllumazine synthase: ribH (CDES_07960).
7) 6,7-Dimethyl-8-(D-ribityl)lumazine <=> Riboflavin. 2 6,7-Dimethyl-8-(D-ribityl)lumazine <=> Riboflavin + 5-Amino-6-(1-D-ribitylamino)uracil (R00066, EC 2.5.1.9). Catalysed by riboflavin synthase: ribE (CDES_07970).
8) Riboflavin <=> FMN. ATP + Riboflavin <=> ADP + FMN (R00549, EC 2.7.1.26). Catalysed by riboflavin kinase / FMN adenylyltransferase: ribF (CDES_08860).
9) FMN <=> FAD. ATP + FMN <=> Diphosphate + FAD (R00161, EC 2.7.7.2). Catalysed by riboflavin kinase / FMN adenylyltransferase: ribF.

[Reaction sequence 50 (genes listed for only part of it)]
1) Chorismate <=> Isochorismate (R01717, EC 5.4.4.2). Catalysed by isochorismate synthase: menF (CDES_06235).
2) Isochorismate <=> 2-Succinyl-5-enolpyruvyl-6-hydroxy-3-cyclohexene-1-carboxylate. Isochorismate + 2-Oxoglutarate <=> 2-Succinyl-5-enolpyruvyl-6-hydroxy-3-cyclohexene-1-carboxylate + CO2 (R08165, EC 2.2.1.9). Catalysed by 2-succinyl-5-enolpyruvyl-6-hydroxy-3-cyclohexene-1-carboxylate synthase: menD (CDES_02495).
3) 2-Succinyl-5-enolpyruvyl-6-hydroxy-3-cyclohexene-1-carboxylate <=> (1R,6R)-6-Hydroxy-2-succinylcyclohexa-2,4-diene-1-carboxylate. Reaction R08166. No gene is listed for this step.
4) (1R,6R)-6-Hydroxy-2-succinylcyclohexa-2,4-diene-1-carboxylate <=> 2-Succinylbenzoate. 2-Succinylbenzoate + H2O <=> (1R,6R)-6-Hydroxy-2-succinylcyclohexa-2,4-diene-1-carboxylate (R04031, EC 4.2.1.113). Catalysed by o-succinylbenzoate synthase: menC (CDES_02490).
5) 2-Succinylbenzoate <=> 2-Succinylbenzoyl-CoA. ATP + 2-Succinylbenzoate + CoA <=> AMP + Diphosphate + 2-Succinylbenzoyl-CoA (R04030, EC 6.2.1.26). Catalysed by o-succinylbenzoate---CoA ligase: menE (CDES_02445).
6) 2-Succinylbenzoyl-CoA <=> 1,4-Dihydroxy-2-naphthoyl-CoA. 2-Succinylbenzoyl-CoA <=> 1,4-Dihydroxy-2-naphthoyl-CoA + H2O (R07263, EC 4.1.3.36). Catalysed by naphthoate synthase: menB (CDES_02475).
7) 1,4-Dihydroxy-2-naphthoyl-CoA <=> 1,4-Dihydroxy-2-naphthoate. 1,4-Dihydroxy-2-naphthoyl-CoA + H2O <=> 1,4-Dihydroxy-2-naphthoate + CoA (R07262, EC 3.1.2.28). Catalysed by 1,4-dihydroxy-2-naphthoyl-CoA hydrolase: CDES_07035.
8) 1,4-Dihydroxy-2-naphthoate + all-trans-Polyprenyl diphosphate <=> Demethylmenaquinol. all-trans-Polyprenyl diphosphate + 1,4-Dihydroxy-2-naphthoate <=> Demethylmenaquinol + Diphosphate + CO2 (R10757, EC 2.5.1.74). Catalysed by 1,4-dihydroxy-2-naphthoate polyprenyltransferase: CDES_02435.
9) Demethylmenaquinol <=> Menaquinol. Demethylmenaquinol + S-Adenosyl-L-methionine <=> Menaquinol + S-Adenosyl-L-homocysteine (R09736, EC 2.1.1.163). Catalysed by demethylmenaquinone methyltransferase / 2-methoxy-6-polyprenyl-1,4-benzoquinol methylase: ubiE (CDES_02515).

[Reaction sequence 51]
1) L-Glutamine <=> Carbamoyl phosphate. 2 ATP + L-Glutamine + HCO3- + H2O <=> 2 ADP + Orthophosphate + L-Glutamate + Carbamoyl phosphate (R00575, EC 6.3.5.5). Catalysed by carbamoyl-phosphate synthase large subunit: carB (CDES_08035); carbamoyl-phosphate synthase small subunit: carA (CDES_08040).
2) Carbamoyl phosphate <=> N-Carbamoyl-L-aspartate. Carbamoyl phosphate + L-Aspartate <=> Orthophosphate + N-Carbamoyl-L-aspartate (R01397, EC 2.1.3.2). Catalysed by aspartate carbamoyltransferase catalytic subunit: pyrB (CDES_08050).
3) N-Carbamoyl-L-aspartate <=> (S)-Dihydroorotate. (S)-Dihydroorotate + H2O <=> N-Carbamoyl-L-aspartate (R01993, EC 3.5.2.3). Catalysed by dihydroorotase: pyrC (CDES_08045).
4) (S)-Dihydroorotate <=> Orotate. (S)-Dihydroorotate + Quinone <=> Orotate + Hydroquinone (R01868, EC 1.3.5.2). Catalysed by dihydroorotate dehydrogenase: pyrD (CDES_07315).
5) Orotate + 5-Phospho-alpha-D-ribose 1-diphosphate <=> Orotidine 5'-phosphate. Orotidine 5'-phosphate + Diphosphate <=> Orotate + 5-Phospho-alpha-D-ribose 1-diphosphate (R01870, EC 2.4.2.10). Catalysed by orotate phosphoribosyltransferase: pyrE (CDES_12460).
6) Orotidine 5'-phosphate <=> UMP. Orotidine 5'-phosphate <=> UMP + CO2 (R00965, EC 4.1.1.23). Catalysed by orotidine-5'-phosphate decarboxylase: pyrF (CDES_08030).

[Reaction sequence 52 (genes listed for only part of it)]
1) D-Glucose 1-phosphate <=> ADP-glucose. ATP + D-Glucose 1-phosphate <=> Diphosphate + ADP-glucose (R00948, EC 2.7.7.27). Catalysed by glucose-1-phosphate adenylyltransferase: glgC (CDES_05410).
2) ADP-glucose <=> Amylose. Reaction R02421. No gene is listed for this step.
3) Amylose <=> Starch (R02110, EC 2.4.1.18). Catalysed by 1,4-alpha-glucan branching enzyme: glgB (CDES_05950).
4) Starch <=> Maltodextrin. Starch + n H2O <=> (n+1) Maltodextrin (R11261, EC 3.2.1.68). Catalysed by isoamylase: glgX (CDES_09510).
5) Maltodextrin <=> 1-alpha-D-[(1->4)-alpha-D-Glucosyl](n-1)-alpha-D-glucopyranoside (R01824, EC 5.4.99.15). Catalysed by (1->4)-alpha-D-glucan 1-alpha-D-glucosylmutase: treY (CDES_09545).
6) 1-alpha-D-[(1->4)-alpha-D-Glucosyl](n-1)-alpha-D-glucopyranoside <=> alpha,alpha-Trehalose. 1-alpha-D-[(1->4)-alpha-D-Glucosyl](n-1)-alpha-D-glucopyranoside + H2O <=> alpha,alpha-Trehalose + Maltodextrin (R11256, EC 3.2.1.141). Catalysed by maltooligosyltrehalose trehalohydrolase: treZ (CDES_09590).

[Reaction sequence 53 (genes listed for only part of it)]
1) L-Aspartate <=> Iminoaspartate. Reaction R00481 or R07410 or R07407. No gene is listed for this step.
2) Iminoaspartate <=> Quinolinate. Quinolinate + 2 H2O + Orthophosphate <=> Iminoaspartate + Glycerone phosphate (R04292, EC 2.5.1.72). Catalysed by quinolinate synthase: nadA (CDES_05160).
3) Quinolinate <=> Nicotinate D-ribonucleotide. Nicotinate D-ribonucleotide + Diphosphate + CO2 <=> Quinolinate + 5-Phospho-alpha-D-ribose 1-diphosphate (R03348, EC 2.4.2.19). Catalysed by nicotinate-nucleotide pyrophosphorylase (carboxylating): nadC (CDES_05155).
4) Nicotinate D-ribonucleotide <=> Deamino-NAD+. ATP + Nicotinate D-ribonucleotide <=> Diphosphate + Deamino-NAD+ (R03005, EC 2.7.7.18). Catalysed by nicotinate-nucleotide adenylyltransferase: nadD (CDES_10705).
5) Deamino-NAD+ <=> NAD+. ATP + Deamino-NAD+ + Ammonia <=> AMP + Diphosphate + NAD+ (R00189, EC 6.3.1.5). Catalysed by NAD+ synthase: nadE (CDES_11470).

[Reaction sequence 54]
1) Acetyl-CoA <=> Malonyl-CoA. ATP + Acetyl-CoA + HCO3- <=> ADP + Orthophosphate + Malonyl-CoA (R00742, EC 6.4.1.2). Catalysed by acetyl-CoA/propionyl-CoA/long-chain acyl-CoA carboxylase, biotin carboxylase, biotin carboxyl carrier protein: bccA.
2) Malonyl-CoA <=> Malonyl-[acyl-carrier protein]. Malonyl-CoA + Acyl-carrier protein <=> CoA + Malonyl-[acyl-carrier protein] (R01626, EC 2.3.1.-). Catalysed by fatty acid synthase, bacteria type: CDES_04215, CDES_11295.
3) From the substrate of step 1: Acetyl-CoA <=> Acetyl-[acyl-carrier protein]. Acetyl-CoA + Acyl-carrier protein <=> CoA + Acetyl-[acyl-carrier protein] (R01624, EC 2.3.1.-). Catalysed by fatty acid synthase, bacteria type: CDES_04215, CDES_11295.
4) Acetyl-[acyl-carrier protein] + Malonyl-[acyl-carrier protein] <=> Acetoacetyl-[acp]. Reaction R04355 (CDES_04215, CDES_11295), as in step 1 of reaction sequence 1.

[Reaction sequence 55 (genes listed for only part of it)]
1) GTP <=> (8S)-3',8-Cyclo-7,8-dihydroguanosine 5'-triphosphate. GTP + S-Adenosyl-L-methionine + Reduced acceptor <=> (8S)-3',8-Cyclo-7,8-dihydroguanosine 5'-triphosphate + 5'-Deoxyadenosine + L-Methionine + Acceptor (R09394, EC 4.1.99.22). Catalysed by GTP 3',8-cyclase: moaA (CDES_05830).
2) (8S)-3',8-Cyclo-7,8-dihydroguanosine 5'-triphosphate <=> Precursor Z. (8S)-3',8-Cyclo-7,8-dihydroguanosine 5'-triphosphate + H2O <=> Precursor Z + Diphosphate (R11372, EC 4.6.1.17). Catalysed by cyclic pyranopterin monophosphate synthase: moaC (CDES_01195).
3) Precursor Z <=> Molybdopterin. Precursor Z + 2 Thiocarboxy-[sulfur-carrier protein] <=> Molybdopterin + 2 Sulfur-carrier protein (R09395, EC 2.8.1.12). Catalysed by molybdopterin synthase catalytic subunit: CDES_01185.
4) Molybdopterin <=> Adenylated molybdopterin. Reaction R09726. No gene is listed for this step.
5) Adenylated molybdopterin <=> Molybdoenzyme molybdenum cofactor. Adenylated molybdopterin + Molybdate <=> Molybdoenzyme molybdenum cofactor + AMP + H2O (R09735, EC 2.10.1.1). Catalysed by molybdopterin molybdotransferase: CDES_01200, moeA1 (CDES_04425), moeA3 (CDES_05825).

[Reaction sequence 56 (genes listed for only part of it)]
1) AMP <=> IMP. Reaction R00181. No gene is listed for this step.
2) IMP <=> Inosine. IMP + H2O <=> Inosine + Orthophosphate (R01126, EC 3.1.3.5). Catalysed by 5'-nucleotidase: nuc2 (CDES_01710); 5'-nucleotidase: CDES_10210.
3) From the substrate of step 1: AMP <=> Adenosine. AMP + H2O <=> Adenosine + Orthophosphate (R00183, EC 3.1.3.5). Catalysed by 5'-nucleotidase: nuc2; 5'-nucleotidase: CDES_10210.
4) Adenosine <=> Inosine. Adenosine + H2O <=> Inosine + Ammonia (R01560, EC 3.5.4.4). Catalysed by purine-nucleoside/S-methyl-5'-thioadenosine phosphorylase / adenosine deaminase: CDES_09745.
5) Inosine <=> Hypoxanthine. Inosine + Orthophosphate <=> Hypoxanthine + alpha-D-Ribose 1-phosphate (R01863, EC 2.4.2.1). Catalysed by purine-nucleoside/S-methyl-5'-thioadenosine phosphorylase / adenosine deaminase: CDES_09745.
6) Hypoxanthine <=> Xanthine. Reaction R01768 or R01769. No gene is listed for this step.
7) Xanthine <=> Urate. Reaction R02103 or R02107. No gene is listed for this step.

[Reaction sequence 57]
1) Chorismate <=> Prephenate (R01715, EC 5.4.99.5). Catalysed by chorismate mutase: CDES_04305.
2) Prephenate <=> Phenylpyruvate. Prephenate <=> Phenylpyruvate + H2O + CO2 (R01373, EC 4.2.1.51). Catalysed by prephenate dehydratase: pheA (CDES_13040).

The pathway described above: Metabolic pathways - Corynebacterium deserti
KEGG pathway cdx01100
